One subsystem of Model Exported from COBRA Toolbox (emilpaulitz/PCM), a genome-scale metabolic model of Arabidopsis thaliana: 3 reactions and 3 genes.

1. phytyl-diphosphate:2-carboxy-1,4-naphthoquinone phytyltransferase, EC 2.5.1.130
   [PR010401] Phytyl_diphosphate + 2-Carboxy-1,4-naphthoquinone → CO2, carbon dioxide + Diphosphate, Pyrophosphate + 2-Phytyl-1,4-naphthoquinone  (chloroplast)
   Genes: ABC4 [At1g60600]
   Note: Evidence and GPR from Uniprot or BRENDA

2. NADPH:demethylphylloquinone oxidoreductase, EC 1.6.5.12
   Nicotinamide adenine dinucleotide phosphate - reduced + H+, proton + 2-Phytyl-1,4-naphthoquinone ⇌ Nicotinamide adenine dinucleotide phosphate + Demethylphylloquinol  (chloroplast)
   Genes: NDC1 [At5g08740]

3. S-adenosyl-L-methionine:2-phytyl-1,4-naphthoquinol C-methyltransferase, EC 2.1.1.329
   S-Adenosylmethionine + Demethylphylloquinol ⇌ Adenosylhomocysteine + H+, proton + Phylloquinol  (chloroplast)
   Genes: MENG [At1g23360]

Genes: MENG, NDC1, ABC4

Subsystem: MetaCyc:phylloquinol biosynthesis